Cardiolipin Biosynthesis CL(11:0/17:0/21:0/25:0) (SMP0610526)

Organism: Rattus norvegicus
Category: Metabolite Pathway / Metabolic
Propagated by homology from SMP0184970

Description:
Cardiolipin (CL) is an important component of the inner mitochondrial membrane where it constitutes about 20% of the total lipid composition. It is essential for the optimal function of numerous enzymes that are involved in mitochondrial energy metabolism (Wikipedia). Cardiolipin biosynthesis occurs mainly in the mitochondria, but there also exists an alternative synthesis route for CDP-diacylglycerol that takes place in the endoplasmic reticulum. This second route may supplement this pathway. All membrane-localized enzymes are coloured dark green in the image. First, dihydroxyacetone phosphate (or glycerone phosphate) from glycolysis is used by the cytosolic enzyme glycerol-3-phosphate dehydrogenase [NAD(+)] to synthesize sn-glycerol 3-phosphate. Second, the mitochondrial outer membrane enzyme glycerol-3-phosphate acyltransferase esterifies an acyl-group to the sn-1 position of sn-glycerol 3-phosphate to form 1-acyl-sn-glycerol 3-phosphate (lysophosphatidic acid or LPA). Third, the enzyme 1-acyl-sn-glycerol-3-phosphate acyltransferase converts LPA into phosphatidic acid (PA or 1,2-diacyl-sn-glycerol 3-phosphate) by esterifying an acyl-group to the sn-2 position of the glycerol backbone. PA is then transferred to the inner mitochondrial membrane to continue cardiolipin synthesis. Fourth, magnesium-dependent phosphatidate cytidylyltransferase catalyzes the conversion of PA into CDP-diacylglycerol. Fifth, CDP-diacylglycerol--glycerol-3-phosphate 3-phosphatidyltransferase synthesizes phosphatidylglycerophosphate (PGP). Sixth, phosphatidylglycerophosphatase and protein-tyrosine phosphatase dephosphorylates PGP to form phosphatidylglycerol (PG). Last, cardiolipin synthase catalyzes the synthesis of cardiolipin by transferring a phosphatidyl group from a second CDP-diacylglycerol to PG. It requires a divalent metal cation cofactor.

References:
PMID 15057822, PMID 22673903, PMID 15489334, PMID 15632090